One subsystem of blankName (saracardoso/Metabolic_Models), a genome-scale metabolic model of Homo sapiens: 10 reactions and 100 genes.

1. MAR03975, EC 3.6.1.1
   H2O + PPi => H+ + 2 Pi  (endoplasmic reticulum)
   Genes: LHPP or PPA2 or PRUNE1 or PPA1
   Evidence: PMID 10542310, 16300924
   Rhea 24577, 24576; KEGG R00004; MetaNetX MNXR100808

2. MAR03977, EC 3.6.1.1
   H2O + PPi => H+ + 2 Pi  (cytosol)
   Genes: LHPP or PPA2 or PRUNE1 or PPA1
   Evidence: PMID 10542310, 16300924
   Rhea 24577, 24576; KEGG R00004; MetaNetX MNXR100808 Closed in the default model.

3. MAR03979, EC 3.6.1.1
   H2O + PPi => H+ + 2 Pi  (peroxisome)
   Genes: LHPP or PPA2 or PRUNE1 or PPA1
   Evidence: PMID 10542310, 16300924
   Rhea 24577, 24576; KEGG R00004; MetaNetX MNXR100808 Closed in the default model.

4. MAR06911, EC 1.5.5.1
   FADH2 + ubiquinone <=> FAD + ubiquinol  (mitochondria)
   Genes: ETFB or ETFA or SDHC or ETFDH

5. MAR06912, EC 3.6.1.1
   H2O + PPi => H+ + 2 Pi  (mitochondria)
   Genes: LHPP or PPA2 or PRUNE1 or PPA1
   Evidence: PMID 10542310, 16300924
   Rhea 24577, 24576; KEGG R00004; MetaNetX MNXR100808

6. MAR06916, EC 3.6.1.3, 3.6.1.5, 3.6.3.1, 3.6.3.10, 3.6.3.14, 3.6.3.8, 3.6.3.9, 3.6.4.3, 3.6.4.4, 3.6.4.6, 3.6.4.12, 3.6.4.13
   ADP [mitochondria] + Pi [mitochondria] + 3 H+ [inner mitochondria] => ATP [mitochondria] + 2 H+ [mitochondria] + H2O [mitochondria]
   Genes: ATP5F1D and ATP5F1B and ATP5PB and ATP5F1E and ATP5MC2 and ATP5F1A and ATP5MC3 and ATP5PF and ATP5MJ and ATP5MC1 and ATP5F1C and ATP5MG and ATP5PD and ATP5ME and ATP5MK and MT-ATP6 and MT-ATP8 and ATP5MF and ATP5PO
   Evidence: PMID 2687158
   KEGG R00086; MetaNetX MNXR96131, MNXR96136

7. MAR06921, EC 1.6.5.3
   5 H+ [mitochondria] + NADH [mitochondria] + ubiquinone [mitochondria] => NAD+ [mitochondria] + ubiquinol [mitochondria] + 4 H+ [inner mitochondria]
   Genes: NDUFAB1 and NDUFS1 and NDUFB4 and NDUFB2 and NDUFB7 and NDUFC1 and NDUFS8 and NDUFS7 and NDUFB3 and NDUFA8 and NDUFA1 and NDUFA5 and NDUFA10 and NDUFA2 and NDUFB5 and NDUFA9 and NDUFB10 and NDUFS6 and NDUFB11 and NDUFB9 and NDUFC2 and NDUFS2 and NDUFV3 and NDUFS4 and NDUFB6 and NDUFB8 and NDUFV1 and NDUFS5 and NDUFA3 and NDUFA11 and NDUFV2 and NDUFB1 and NDUFA12 and NDUFA6 and NDUFA13 and COXFA4 and MT-ND6 and MT-ND2 and MT-ND5 and MT-ND3 and MT-ND4 and MT-ND1 and MT-ND4L and NDUFS3
   Evidence: PMID 8443209
   KEGG R02163; MetaNetX MNXR101870

8. MAR06914, EC 1.9.3.1
   4 ferrocytochrome C [mitochondria] + 8 H+ [mitochondria] + O2 [mitochondria] => 4 ferricytochrome C [mitochondria] + 2 H2O [mitochondria] + 4 H+ [inner mitochondria]
   Genes: COX6A1 and COX7A2 and COX6B1 and COX7C and COX4I2 and COX4I1 and COX7B and COX5B and COX6A2 and COX6B2 and COX7A1 and COX6C and COX7B2 and COX8A and COX5A and COX8C and MT-CO2 and MT-CO1 and MT-CO3
   Evidence: PMID 3030416
   KEGG R00081; MetaNetX MNXR106380 Closed in the default model.

9. MAR06918, EC 1.10.2.2
   2 ferricytochrome C [mitochondria] + 2 H+ [mitochondria] + ubiquinol [mitochondria] => 2 ferrocytochrome C [mitochondria] + ubiquinone [mitochondria] + 4 H+ [inner mitochondria]
   Genes: UQCRC1 and UQCR11 and UQCRC2 and UQCRB and UQCRQ and UQCRFS1 and UQCRH and CYC1 and UQCR10 and MT-CYB
   Evidence: PMID 459885
   KEGG R02161; MetaNetX MNXR107339

10. CYOOm3i
   4 ferrocytochrome C [mitochondria] + 7.92 H+ [mitochondria] + O2 [mitochondria] => 4 ferricytochrome C [mitochondria] + 1.96 H2O [mitochondria] + 0.02 O2- [mitochondria] + 4 H+ [inner mitochondria]
   Genes: COX6A1 and COX7A2 and COX6B1 and COX7C and COX4I2 and COX4I1 and COX7B and COX5B and COX6A2 and COX6B2 and COX7A1 and COX6C and COX7B2 and COX8A and COX5A and COX8C and MT-CO2 and MT-CO1 and MT-CO3

Subsystem: Oxidative phosphorylation